phytyl diphosphate biosynthesis in Mycobacteroides franklinii
Subsystem of 948102.3 (emmamglass/ProbioticsAndWomensHealth), a genome-scale metabolic model of Mycobacteroides franklinii. It holds 3 reactions and 2 genes.
The model file names no subsystems; reactions are grouped by the subsystem or pathway that their identifiers have in BiGG, VMH, KEGG or MetaCyc, so a group may be only a fragment of its pathway.
Identifiers like amv:ACMV_18910 are KEGG genes, often of other species, which seem to stand in for this genome's matching genes.

1. RXN-7658 (rxn24354_c), EC 1.3.1.-
   NADPH + H+ + Geranylgeranyl diphosphate ⇌ Dihydrogeranylgeranyl diphosphate + NADP  (cytosol)
   Genes: amv:ACMV_18910 or abaw:D5400_05075

2. RXN-7659 (rxn24355_c), EC 1.3.1.-
   NADPH + H+ + Dihydrogeranylgeranyl diphosphate ⇌ NADP + Tetrahydrogeranylgeranyl diphosphate  (cytosol)
   Genes: amv:ACMV_18910 or abaw:D5400_05075

3. RXN-7660 (rxn24356_c), EC 1.3.1.-
   Tetrahydrogeranylgeranyl diphosphate + NADPH + H+ ⇌ NADP + Phytyl diphosphate  (cytosol)
   Genes: amv:ACMV_18910 or abaw:D5400_05075